One subsystem of Path2Models BMID000000140888, a genome-scale metabolic model of Cyanothece sp. (strain PCC 7425 / ATCC 29141): 1 reaction and 1 gene.
The model assigns no subsystems; reactions are grouped by the KEGG pathway of their KEGG reaction, so a group may be only a fragment of its pathway. Arrows are two-way because the pipeline did not curate directions.

- CoA + 3-oxo-3-phenylpropionyl-CoA ⇌ acetyl-CoA(4-) + benzoyl-CoA in the intracellular. R05506 (EC 2.3.1.-, 2.3.1.16), encoded by Cyan7425_3064.

Subsystem: Ethylbenzene degradation